One subsystem of AGORA2 Salmonella enterica subsp enterica serovar Agona str 63 H 87, a genome-scale metabolic model of Salmonella enterica subsp enterica serovar Agona str 63 H 87, version 2.01: 3 reactions and 2 genes.

1. 3-Hydroxy-OPC4-CoA :NAD+ Oxidoreductase
   3-Hydroxy-OPC4-CoA + Nicotinamide adenine dinucleotide <-> 3-Oxo-OPC4-CoA + proton + Nicotinamide adenine dinucleotide - reduced  (cytosol)
   Genes: SA63_RS01940 or SA63_RS19510

2. 3-Hydroxy-OPC6-CoA:NAD+ Oxidoreductase
   3-Hydroxy-OPC6-CoA + Nicotinamide adenine dinucleotide <-> 3-Oxo-OPC6-CoA + proton + Nicotinamide adenine dinucleotide - reduced  (cytosol)
   Genes: SA63_RS01940 or SA63_RS19510

3. 3-Hydroxy-OPC8-CoA:NAD+ Oxidoreductase
   3-Hydroxy-OPC8-CoA + Nicotinamide adenine dinucleotide <-> 3-Oxo-OPC8-CoA + proton + Nicotinamide adenine dinucleotide - reduced  (cytosol)
   Genes: SA63_RS19510 or SA63_RS01940

Subsystem: Fatty acid biosynthesis